Cell Envelope Biosynthesis in Helicobacter pylori 26695
Subsystem of Helicobacter_pylori_26695_SEED_model (dengxiao01/model_contorl), a genome-scale metabolic model of Helicobacter pylori 26695. It holds 11 reactions and 9 genes.
The model file names no subsystems; reactions are grouped by the subsystem or pathway that their identifiers have in BiGG, VMH, KEGG or MetaCyc, so a group may be only a fragment of its pathway.

1. mnxr100288c3, EC 5.1.1.3
   D-glutamate <-> L-glutamate  (cytoplasm)
   Genes: peg.542

2. mnxr144996c3, EC 2.6.1.16
   alpha-D-glucosamine 6-phosphate + L-glutamate <-> beta-D-fructose 6-phosphate + L-glutamine  (cytoplasm)
   Genes: peg.1518

3. mnxr133780c3, EC 4.2.1.46
   dTDP-alpha-D-glucose -> dTDP-4-dehydro-6-deoxy-alpha-D-glucose + H2O  (cytoplasm)

4. mnxr146516c3, EC 5.1.3.13
   dTDP-4-dehydro-beta-L-rhamnose <-> dTDP-4-dehydro-6-deoxy-alpha-D-glucose  (cytoplasm)

5. mnxr145513c3, EC 2.7.7.22, 2.7.7.69
   GDP + alpha-D-mannose 1-phosphate + H(+) <-> GDP-alpha-D-mannose + phosphate  (cytoplasm)
   Genes: peg.42

6. mnxr146520c3, EC 1.1.1.133
   dTDP-4-dehydro-beta-L-rhamnose + H(+) + NADPH <-> dTDP-beta-L-rhamnose + NADP(+)  (cytoplasm)

7. mnxr146653c3, EC 2.5.1.7
   UDP-N-acetyl-alpha-D-glucosamine + phosphoenolpyruvate <-> UDP-N-acetyl-3-O-(1-carboxyvinyl)-alpha-D-glucosamine + phosphate  (cytoplasm)
   Genes: peg.640

8. mnxr152004c3, EC 1.1.1.158, 1.3.1.98
   H(+) + UDP-N-acetyl-3-O-(1-carboxyvinyl)-alpha-D-glucosamine + NADPH -> UDP-N-acetyl-alpha-D-muramate + NADP(+)  (cytoplasm)
   Genes: peg.1405

9. mnxr152000c3, EC 6.3.2.8
   L-alanine + UDP-N-acetyl-alpha-D-muramate + ATP -> H(+) + ADP + UDP-N-acetyl-alpha-D-muramoyl-L-alanine + phosphate  (cytoplasm)
   Genes: peg.615

10. mnxr188639c3, EC 5.4.2.10
   alpha-D-glucosamine 6-phosphate <-> alpha-D-glucosamine 1-phosphate  (cytoplasm)
   Genes: peg.1263 or peg.73

11. mnxr190644c3, EC 6.3.2.4
   2 D-alanine + ATP -> D-alanyl-D-alanine + H(+) + ADP + phosphate  (cytoplasm)
   Genes: peg.730

Genes: peg.542, peg.1518, peg.42, peg.640, peg.615, peg.1405, peg.1263, peg.73, peg.730